Pathway: Biosynthesis of cofactors - Bordetella parapertussis 12822
KEGG pathway bpa01240
Organism: Bordetella parapertussis 12822 (Prokaryotes > Bacteria > Betaproteobacteria > Bordetella)
The steps and any description are KEGG's general ones. This genome's genes are matched to them by orthology.
Class: Pathway map

## Heme biosynthesis, plants and bacteria, glutamate => heme (module M00121, complete in this genome)
(1) L-Glutamate => L-Glutamyl-tRNA(Glu). tRNA(Glu) + L-Glutamate + ATP <=> L-Glutamyl-tRNA(Glu) + Diphosphate + AMP (R05578, EC 6.1.1.17). Catalysed by glutamyl-tRNA synthetase: gltX (BPP3898).
(2) L-Glutamyl-tRNA(Glu) => (S)-4-Amino-5-oxopentanoate. L-Glutamyl-tRNA(Glu) + NADPH + H+ <=> (S)-4-Amino-5-oxopentanoate + tRNA(Glu) + NADP+ (R04109, EC 1.2.1.70). Catalysed by glutamyl-tRNA reductase: hemA (BPP0381).
(3) (S)-4-Amino-5-oxopentanoate => 5-Aminolevulinate. 5-Aminolevulinate <=> (S)-4-Amino-5-oxopentanoate (R02272, EC 5.4.3.8). Catalysed by glutamate-1-semialdehyde 2,1-aminomutase: hemL (BPP3936).
(4) 5-Aminolevulinate => Porphobilinogen. 2 5-Aminolevulinate <=> Porphobilinogen + 2 H2O (R00036, EC 4.2.1.24). Catalysed by porphobilinogen synthase: hemB (BPP0063).
(5) Porphobilinogen => Hydroxymethylbilane. 4 Porphobilinogen + H2O <=> Hydroxymethylbilane + 4 Ammonia (R00084, EC 2.5.1.61). Catalysed by hydroxymethylbilane synthase: HemC (BPP2642).
(6) Hydroxymethylbilane => Uroporphyrinogen III. Hydroxymethylbilane <=> Uroporphyrinogen III + H2O (R03165, EC 4.2.1.75). Catalysed by uroporphyrinogen-III synthase: BPP2643.
(7) Uroporphyrinogen III => Coproporphyrinogen III. Uroporphyrinogen III <=> Coproporphyrinogen III + 4 CO2 (R03197, EC 4.1.1.37). Catalysed by uroporphyrinogen decarboxylase: hemE (BPP4132).
(8) Coproporphyrinogen III => Protoporphyrinogen IX. Coproporphyrinogen III + Oxygen <=> Protoporphyrinogen IX + 2 CO2 + 2 H2O (R03220, EC 1.3.3.3). Catalysed by coproporphyrinogen III oxidase: hemF (BPP2420). Alternatively: Coproporphyrinogen III + 2 S-Adenosyl-L-methionine <=> Protoporphyrinogen IX + 2 CO2 + 2 L-Methionine + 2 5'-Deoxyadenosine (R06895, EC 1.3.98.3). Catalysed by oxygen-independent coproporphyrinogen III oxidase: hemN (BPP1960).
(9) Protoporphyrinogen IX => Protoporphyrin. Reaction R03222 or R09489 or R12605. No gene is listed for this step.
(10) Protoporphyrin => Heme. Protoporphyrin + Fe2+ <=> Heme + 2 H+ (R00310, EC 4.98.1.1). Catalysed by protoporphyrin/coproporphyrin ferrochelatase: hemH (BPP3489).

## Ubiquinone biosynthesis, prokaryotes, chorismate (+ polyprenyl-PP) => ubiquinol (module M00117, complete in this genome)
(1) Chorismate <=> 4-Hydroxybenzoate. 4-Hydroxybenzoate + Pyruvate <=> Chorismate (R01302, EC 4.1.3.40). Catalysed by chorismate lyase: BPP1450.
(2) 4-Hydroxybenzoate + all-trans-Polyprenyl diphosphate => 4-Hydroxy-3-polyprenylbenzoate. all-trans-Polyprenyl diphosphate + 4-Hydroxybenzoate <=> 4-Hydroxy-3-polyprenylbenzoate + Diphosphate (R05000, EC 2.5.1.39). Catalysed by 4-hydroxybenzoate polyprenyltransferase: BPP0100.
(3) 4-Hydroxy-3-polyprenylbenzoate => 2-Polyprenylphenol. 2-Polyprenylphenol + CO2 <=> 4-Hydroxy-3-polyprenylbenzoate (R04985, EC 4.1.1.98). Catalysed by 4-hydroxy-3-polyprenylbenzoate decarboxylase: ubiD (BPP1156); flavin prenyltransferase: BPP0385.
(4) 2-Polyprenylphenol => 2-Polyprenyl-6-hydroxyphenol. 2-Polyprenylphenol + NADPH + H+ + Oxygen <=> 2-Polyprenyl-6-hydroxyphenol + NADP+ + H2O (R08768, EC 1.14.13.240). Catalysed by 2-polyprenylphenol 6-hydroxylase: BPP4151.
(5) 2-Polyprenyl-6-hydroxyphenol => 2-Polyprenyl-6-methoxyphenol. 2-Polyprenyl-6-hydroxyphenol + S-Adenosyl-L-methionine <=> 2-Polyprenyl-6-methoxyphenol + S-Adenosyl-L-homocysteine (R08769, EC 2.1.1.222). Catalysed by 2-polyprenyl-6-hydroxyphenyl methylase / 3-demethylubiquinone-9 3-methyltransferase: ubiG (BPP3136).
(6) 2-Polyprenyl-6-methoxyphenol => 2-Methoxy-6-all-trans-polyprenyl-1,4-benzoquinol. 2-Polyprenyl-6-methoxyphenol + Oxygen <=> 2-Methoxy-6-all-trans-polyprenyl-1,4-benzoquinol + H2O (R12658, EC 1.14.13.-). Catalysed by 2-octaprenyl-6-methoxyphenol hydroxylase: BPP3563.
(7) 2-Methoxy-6-all-trans-polyprenyl-1,4-benzoquinol => 5-Methoxy-2-methyl-3-(all-trans-polyprenyl)benzene-1,4-diol. S-Adenosyl-L-methionine + 2-Methoxy-6-all-trans-polyprenyl-1,4-benzoquinol <=> S-Adenosyl-L-homocysteine + 5-Methoxy-2-methyl-3-(all-trans-polyprenyl)benzene-1,4-diol (R09737, EC 2.1.1.201). Catalysed by demethylmenaquinone methyltransferase / 2-methoxy-6-polyprenyl-1,4-benzoquinol methylase: ubiE (BPP3995).
(8) 5-Methoxy-2-methyl-3-(all-trans-polyprenyl)benzene-1,4-diol => 3-Demethylubiquinol. 5-Methoxy-2-methyl-3-(all-trans-polyprenyl)benzene-1,4-diol + Reduced acceptor + Oxygen <=> 3-Demethylubiquinol + Acceptor + H2O (R12067, EC 1.14.99.60). Catalysed by 3-demethoxyubiquinol 3-hydroxylase: BPP0789.
(9) 3-Demethylubiquinol => Ubiquinol. S-Adenosyl-L-methionine + 3-Demethylubiquinol <=> S-Adenosyl-L-homocysteine + Ubiquinol (R12657, EC 2.1.1.64). Catalysed by 2-polyprenyl-6-hydroxyphenyl methylase / 3-demethylubiquinone-9 3-methyltransferase: ubiG.

## Pimeloyl-ACP biosynthesis, BioC-BioH pathway, malonyl-ACP => pimeloyl-ACP (module M00572, complete in this genome)
(1) Malonyl-[acyl-carrier protein] => Malonyl-[acp] methyl ester. Reaction R09543. No gene is listed for this step.
(2) Malonyl-[acp] methyl ester => 3-Ketoglutaryl-[acp] methyl ester. Malonyl-[acp] methyl ester + Malonyl-[acyl-carrier protein] <=> 3-Ketoglutaryl-[acp] methyl ester + CO2 + Acyl-carrier protein (R10115, EC 2.3.1.179). Catalysed by 3-oxoacyl-[acyl-carrier-protein] synthase II: fabF (BPP3303).
(3) 3-Ketoglutaryl-[acp] methyl ester => 3-Hydroxyglutaryl-[acp] methyl ester. 3-Ketoglutaryl-[acp] methyl ester + NADPH + H+ <=> 3-Hydroxyglutaryl-[acp] methyl ester + NADP+ (R10116, EC 1.1.1.100). Catalysed by 3-oxoacyl-[acyl-carrier protein] reductase: BPP1836, fabG (BPP2016), BPP2100, BPP3210, fabG (BPP3305), BPP3372, BPP3417, BPP3739.
(4) 3-Hydroxyglutaryl-[acp] methyl ester => Enoylglutaryl-[acp] methyl ester. 3-Hydroxyglutaryl-[acp] methyl ester <=> Enoylglutaryl-[acp] methyl ester + H2O (R10117, EC 4.2.1.59). Catalysed by 3-hydroxyacyl-[acyl-carrier-protein] dehydratase: fabZ (BPP1538).
(5) Enoylglutaryl-[acp] methyl ester => Glutaryl-[acp] methyl ester. Enoylglutaryl-[acp] methyl ester + NADPH + H+ <=> Glutaryl-[acp] methyl ester + NADP+ (R10118, EC 1.3.1.10). Catalysed by enoyl-[acyl-carrier protein] reductase I: fabI (BPP1167), fabI (BPP3838).
(6) Glutaryl-[acp] methyl ester => 3-Ketopimeloyl-[acp] methyl ester. Glutaryl-[acp] methyl ester + Malonyl-[acyl-carrier protein] <=> 3-Ketopimeloyl-[acp] methyl ester + CO2 + Acyl-carrier protein (R10119, EC 2.3.1.179). Catalysed by 3-oxoacyl-[acyl-carrier-protein] synthase II: fabF.
(7) 3-Ketopimeloyl-[acp] methyl ester => 3-Hydroxypimeloyl-[acp] methyl ester. 3-Ketopimeloyl-[acp] methyl ester + NADPH + H+ <=> 3-Hydroxypimeloyl-[acp] methyl ester + NADP+ (R10120, EC 1.1.1.100). Catalysed by 3-oxoacyl-[acyl-carrier protein] reductase: BPP1836, fabG, BPP2100, BPP3210, BPP3372, BPP3417, BPP3739.
(8) 3-Hydroxypimeloyl-[acp] methyl ester => Enoylpimeloyl-[acp] methyl ester. 3-Hydroxypimeloyl-[acp] methyl ester <=> Enoylpimeloyl-[acp] methyl ester + H2O (R10121, EC 4.2.1.59). Catalysed by 3-hydroxyacyl-[acyl-carrier-protein] dehydratase: fabZ.
(9) Enoylpimeloyl-[acp] methyl ester => Pimeloyl-[acyl-carrier protein] methyl ester. Enoylpimeloyl-[acp] methyl ester + NADPH + H+ <=> Pimeloyl-[acyl-carrier protein] methyl ester + NADP+ (R10122, EC 1.3.1.10). Catalysed by enoyl-[acyl-carrier protein] reductase I: fabI.
(10) Pimeloyl-[acyl-carrier protein] methyl ester => Pimeloyl-[acyl-carrier protein]. Pimeloyl-[acyl-carrier protein] methyl ester + H2O <=> Pimeloyl-[acyl-carrier protein] + Methanol (R09725, EC 3.1.1.85). Catalysed by pimeloyl-[acyl-carrier protein] methyl ester esterase: BPP1774.

## Siroheme biosynthesis, glutamyl-tRNA => siroheme (module M00846, complete in this genome)
(1) L-Glutamyl-tRNA(Glu) => (S)-4-Amino-5-oxopentanoate. Reaction R04109 (hemA), as in step 2 of module M00121.
(2) (S)-4-Amino-5-oxopentanoate => 5-Aminolevulinate. Reaction R02272 (hemL), as in step 3 of module M00121.
(3) 5-Aminolevulinate => Porphobilinogen. Reaction R00036 (hemB), as in step 4 of module M00121.
(4) Porphobilinogen => Hydroxymethylbilane. Reaction R00084 (HemC), as in step 5 of module M00121.
(5) Hydroxymethylbilane => Uroporphyrinogen III. Reaction R03165 (BPP2643), as in step 6 of module M00121.
(6) Uroporphyrinogen III => Precorrin 2. 2 S-Adenosyl-L-methionine + Uroporphyrinogen III <=> 2 S-Adenosyl-L-homocysteine + Precorrin 2 (R03194, EC 2.1.1.107). Catalysed by uroporphyrin-III C-methyltransferase / precorrin-2 dehydrogenase / sirohydrochlorin ferrochelatase: cysG (BPP1151); uroporphyrin-III C-methyltransferase: BPP2644.
(7) Precorrin 2 => Sirohydrochlorin. Precorrin 2 + NAD+ <=> Sirohydrochlorin + NADH + H+ (R03947, EC 1.3.1.76). Catalysed by uroporphyrin-III C-methyltransferase / precorrin-2 dehydrogenase / sirohydrochlorin ferrochelatase: cysG.
(8) Sirohydrochlorin => Siroheme. Siroheme + 2 H+ <=> Fe2+ + Sirohydrochlorin (R02864, EC 4.99.1.4). Catalysed by uroporphyrin-III C-methyltransferase / precorrin-2 dehydrogenase / sirohydrochlorin ferrochelatase: cysG.

## Pyrimidine ribonucleotide biosynthesis, UMP => UDP/UTP,CDP/CTP (module M00052, complete in this genome)
(1) UMP <=> UDP. ATP + UMP <=> ADP + UDP (R00158, EC 2.7.4.22). Catalysed by uridylate kinase: pyrH (BPP1529).
(2) UDP <=> UTP. ATP + UDP <=> ADP + UTP (R00156, EC 2.7.4.6). Catalysed by nucleoside-diphosphate kinase: ndk (BPP2858).
(3) UTP => CTP. ATP + UTP + Ammonia <=> ADP + Orthophosphate + CTP (R00571, EC 6.3.4.2). Catalysed by CTP synthase: pyrG (BPP3255). Alternatively: ATP + UTP + L-Glutamine + H2O <=> ADP + Orthophosphate + CTP + L-Glutamate (R00573, EC 6.3.4.2). Catalysed by CTP synthase: pyrG.
(4) CTP <=> CDP. ATP + CDP <=> ADP + CTP (R00570, EC 2.7.4.6). Catalysed by nucleoside-diphosphate kinase: ndk.

## Pantothenate biosynthesis, valine/L-aspartate => pantothenate (module M00119, complete in this genome)
(1) L-Valine <=> 3-Methyl-2-oxobutanoic acid. L-Valine + 2-Oxoglutarate <=> 3-Methyl-2-oxobutanoic acid + L-Glutamate (R01214, EC 2.6.1.42). Catalysed by branched-chain amino acid aminotransferase: BPP3341, ilvE (BPP3551).
(2) 3-Methyl-2-oxobutanoic acid => 2-Dehydropantoate. 5,10-Methylenetetrahydrofolate + 3-Methyl-2-oxobutanoic acid + H2O <=> Tetrahydrofolate + 2-Dehydropantoate (R01226, EC 2.1.2.11). Catalysed by 3-methyl-2-oxobutanoate hydroxymethyltransferase: panB (BPP4094).
(3) 2-Dehydropantoate => (R)-Pantoate. (R)-Pantoate + NADP+ <=> 2-Dehydropantoate + NADPH + H+ (R02472, EC 1.1.1.169). Catalysed by 2-dehydropantoate 2-reductase: BPP4389.
(4) New starting compound: L-Aspartate => beta-Alanine. L-Aspartate <=> beta-Alanine + CO2 (R00489, EC 4.1.1.11). Catalysed by aspartate 1-decarboxylase: panD (BPP1899).
(5) (R)-Pantoate + beta-Alanine => Pantothenate. ATP + (R)-Pantoate + beta-Alanine <=> AMP + Diphosphate + Pantothenate (R02473, EC 6.3.2.1). Catalysed by pantoate--beta-alanine ligase: panC (BPP3965).

## Biotin biosynthesis, pimeloyl-ACP/CoA => biotin (module M00123, complete in this genome)
(1) Pimeloyl-[acyl-carrier protein] => 8-Amino-7-oxononanoate. Pimeloyl-[acyl-carrier protein] + L-Alanine <=> 8-Amino-7-oxononanoate + Acyl-carrier protein + CO2 (R10124, EC 2.3.1.47). Catalysed by 8-amino-7-oxononanoate synthase: BPP1775.
(2) New starting compound: Pimeloyl-CoA => 8-Amino-7-oxononanoate. Pimeloyl-CoA + L-Alanine <=> 8-Amino-7-oxononanoate + CoA + CO2 (R03210, EC 2.3.1.47). Catalysed by 8-amino-7-oxononanoate synthase: BPP1775.
(3) 8-Amino-7-oxononanoate => 7,8-Diaminononanoate. S-Adenosyl-L-methionine + 8-Amino-7-oxononanoate <=> S-Adenosyl-4-methylthio-2-oxobutanoate + 7,8-Diaminononanoate (R03231, EC 2.6.1.62). Catalysed by adenosylmethionine---8-amino-7-oxononanoate aminotransferase: bioA (BPP1776).
(4) 7,8-Diaminononanoate => Dethiobiotin. ATP + 7,8-Diaminononanoate + CO2 <=> ADP + Orthophosphate + Dethiobiotin (R03182, EC 6.3.3.3). Catalysed by dethiobiotin synthetase: BPP1773.
(5) Dethiobiotin => Biotin. Dethiobiotin + Sulfur donor + 2 S-Adenosyl-L-methionine + 2 e- + 2 H+ <=> Biotin + 2 L-Methionine + 2 5'-Deoxyadenosine (R01078, EC 2.8.1.6). Catalysed by biotin synthase: BPP1121.

## Molybdenum cofactor biosynthesis, GTP => molybdenum cofactor (module M00880, complete in this genome)
(1) GTP => (8S)-3',8-Cyclo-7,8-dihydroguanosine 5'-triphosphate. GTP + S-Adenosyl-L-methionine + Reduced acceptor <=> (8S)-3',8-Cyclo-7,8-dihydroguanosine 5'-triphosphate + 5'-Deoxyadenosine + L-Methionine + Acceptor (R09394, EC 4.1.99.22). Catalysed by GTP 3',8-cyclase: moaA (BPP1109).
(2) (8S)-3',8-Cyclo-7,8-dihydroguanosine 5'-triphosphate => Precursor Z. (8S)-3',8-Cyclo-7,8-dihydroguanosine 5'-triphosphate + H2O <=> Precursor Z + Diphosphate (R11372, EC 4.6.1.17). Catalysed by cyclic pyranopterin monophosphate synthase: moaC (BPP1114).
(3) Precursor Z => Molybdopterin. Precursor Z + 2 Thiocarboxy-[sulfur-carrier protein] <=> Molybdopterin + 2 Sulfur-carrier protein (R09395, EC 2.8.1.12). Catalysed by molybdopterin synthase catalytic subunit: moaE (BPP1112).
(4) Molybdopterin => Adenylated molybdopterin. ATP + Molybdopterin <=> Diphosphate + Adenylated molybdopterin (R09726, EC 2.7.7.75). Catalysed by molybdopterin adenylyltransferase: moaB (BPP1111); molybdopterin adenylyltransferase: mog (BPP1180).
(5) Adenylated molybdopterin => Molybdoenzyme molybdenum cofactor. Adenylated molybdopterin + Molybdate <=> Molybdoenzyme molybdenum cofactor + AMP + H2O (R09735, EC 2.10.1.1). Catalysed by molybdopterin molybdotransferase: moeA (BPP1110), moeA (BPP1926).

## Adenine ribonucleotide biosynthesis, IMP => ADP,ATP (module M00049, complete in this genome)
(1) IMP => N6-(1,2-Dicarboxyethyl)-AMP. GTP + IMP + L-Aspartate <=> GDP + Orthophosphate + N6-(1,2-Dicarboxyethyl)-AMP (R01135, EC 6.3.4.4). Catalysed by adenylosuccinate synthase: purA (BPP2844).
(2) N6-(1,2-Dicarboxyethyl)-AMP => AMP. N6-(1,2-Dicarboxyethyl)-AMP <=> Fumarate + AMP (R01083, EC 4.3.2.2). Catalysed by adenylosuccinate lyase: purB (BPP2506).
(3) AMP => ADP. ATP + AMP <=> 2 ADP (R00127, EC 2.7.4.3). Catalysed by adenylate kinase: adK (BPP2560).
(4) ADP => ATP. ATP + NDP <=> ADP + Nucleoside triphosphate (R00331, EC 2.7.4.6). Catalysed by nucleoside-diphosphate kinase: ndk.

## Lipoic acid biosynthesis, plants and bacteria, octanoyl-ACP => dihydrolipoyl-E2/H (module M00881, complete in this genome)
(1) Octanoyl-[acp] => [Lipoyl-carrier protein E2]-N6-octanoyl-L-lysine. Octanoyl-[acp] + Lipoyl-carrier protein E2 <=> [Lipoyl-carrier protein E2]-N6-octanoyl-L-lysine + Acyl-carrier protein (R12427, EC 2.3.1.181). Catalysed by lipoyl(octanoyl) transferase: lipB (BPP0169).
(2) [Lipoyl-carrier protein E2]-N6-octanoyl-L-lysine => Enzyme N6-(dihydrolipoyl)lysine. [Lipoyl-carrier protein E2]-N6-octanoyl-L-lysine + [Fe-S] cluster scaffold protein carrying a [4Fe-4S]2+ cluster + 2 S-Adenosyl-L-methionine + 2 Reduced [2Fe-2S] ferredoxin + 8 H+ <=> Enzyme N6-(dihydrolipoyl)lysine + [Fe-S] cluster scaffold protein + 2 Hydrogen sulfide + 4 Fe2+ + 2 L-Methionine + 2 5'-Deoxyadenosine + 2 Oxidized [2Fe-2S] ferredoxin (R12423, EC 2.8.1.8). Catalysed by lipoyl synthase: lipA (BPP0170).
(3) From the substrate of step 1: Octanoyl-[acp] => [Glycine cleavage system H]-N6-octanoyl-L-lysine. Octanoyl-[acp] + Glycine cleavage system H <=> [Glycine cleavage system H]-N6-octanoyl-L-lysine + Acyl-carrier protein (R12428, EC 2.3.1.181). Catalysed by lipoyl(octanoyl) transferase: lipB.
(4) [Glycine cleavage system H]-N6-octanoyl-L-lysine => Dihydrolipoylprotein. [Glycine cleavage system H]-N6-octanoyl-L-lysine + [Fe-S] cluster scaffold protein carrying a [4Fe-4S]2+ cluster + 2 S-Adenosyl-L-methionine + 2 Reduced [2Fe-2S] ferredoxin + 8 H+ <=> Dihydrolipoylprotein + [Fe-S] cluster scaffold protein + 2 Hydrogen sulfide + 4 Fe2+ + 2 L-Methionine + 2 5'-Deoxyadenosine + 2 Oxidized [2Fe-2S] ferredoxin (R12424, EC 2.8.1.8). Catalysed by lipoyl synthase: lipA.

## Glutathione biosynthesis, glutamate => glutathione (module M00118, complete in this genome)
(1) L-Glutamate => gamma-L-Glutamyl-L-cysteine. ATP + L-Glutamate + L-Cysteine <=> ADP + Orthophosphate + gamma-L-Glutamyl-L-cysteine (R00894, EC 6.3.2.2). Catalysed by glutamate---cysteine ligase: gshA (BPP4089).
(2) gamma-L-Glutamyl-L-cysteine => Glutathione. ATP + gamma-L-Glutamyl-L-cysteine + Glycine <=> ADP + Orthophosphate + Glutathione (R00497, EC 6.3.2.3). Catalysed by glutathione synthase: gshB (BPP1965).

## Riboflavin biosynthesis, plants and bacteria, GTP => riboflavin/FMN/FAD (module M00125, partly present)
(1) GTP => 2,5-Diamino-6-(5-phospho-D-ribosylamino)pyrimidin-4(3H)-one. GTP + 4 H2O <=> Formate + 2,5-Diamino-6-(5-phospho-D-ribosylamino)pyrimidin-4(3H)-one + 2 Orthophosphate (R00425, EC 3.5.4.25). Catalysed by 3,4-dihydroxy 2-butanone 4-phosphate synthase / GTP cyclohydrolase II: ribB (BPP0857).
(2) 2,5-Diamino-6-(5-phospho-D-ribosylamino)pyrimidin-4(3H)-one => 5-Amino-6-(5'-phosphoribosylamino)uracil. 2,5-Diamino-6-(5-phospho-D-ribosylamino)pyrimidin-4(3H)-one + H2O <=> 5-Amino-6-(5'-phosphoribosylamino)uracil + Ammonia (R03459, EC 3.5.4.26). Catalysed by diaminohydroxyphosphoribosylaminopyrimidine deaminase / 5-amino-6-(5-phosphoribosylamino)uracil reductase: BPP3871.
(3) 5-Amino-6-(5'-phosphoribosylamino)uracil => 5-Amino-6-(5'-phospho-D-ribitylamino)uracil. 5-Amino-6-(5'-phospho-D-ribitylamino)uracil + NADP+ <=> 5-Amino-6-(5'-phosphoribosylamino)uracil + NADPH + H+ (R03458, EC 1.1.1.193). Catalysed by diaminohydroxyphosphoribosylaminopyrimidine deaminase / 5-amino-6-(5-phosphoribosylamino)uracil reductase: BPP3871.
(4) 5-Amino-6-(5'-phospho-D-ribitylamino)uracil => 5-Amino-6-(1-D-ribitylamino)uracil. Reaction R07280. No gene is listed for this step.
(5) New starting compound: D-Ribulose 5-phosphate => L-3,4-Dihydroxybutan-2-one 4-phosphate. D-Ribulose 5-phosphate <=> L-3,4-Dihydroxybutan-2-one 4-phosphate + Formate (R07281, EC 4.1.99.12). Catalysed by 3,4-dihydroxy 2-butanone 4-phosphate synthase: ribB (BPP4385); 3,4-dihydroxy 2-butanone 4-phosphate synthase / GTP cyclohydrolase II: ribB.
(6) 5-Amino-6-(1-D-ribitylamino)uracil + L-3,4-Dihydroxybutan-2-one 4-phosphate => 6,7-Dimethyl-8-(D-ribityl)lumazine. 5-Amino-6-(1-D-ribitylamino)uracil + L-3,4-Dihydroxybutan-2-one 4-phosphate <=> 6,7-Dimethyl-8-(D-ribityl)lumazine + 2 H2O + Orthophosphate (R04457, EC 2.5.1.78). Catalysed by 6,7-dimethyl-8-ribityllumazine synthase: ribH (BPP0858).
(7) 6,7-Dimethyl-8-(D-ribityl)lumazine => Riboflavin. 2 6,7-Dimethyl-8-(D-ribityl)lumazine <=> Riboflavin + 5-Amino-6-(1-D-ribitylamino)uracil (R00066, EC 2.5.1.9). Catalysed by riboflavin synthase: ribE (BPP0955).
(8) Riboflavin => FMN. ATP + Riboflavin <=> ADP + FMN (R00549, EC 2.7.1.26). Catalysed by riboflavin kinase / FMN adenylyltransferase: ribF (BPP1985).
(9) FMN => FAD. ATP + FMN <=> Diphosphate + FAD (R00161, EC 2.7.7.2). Catalysed by riboflavin kinase / FMN adenylyltransferase: ribF.

## Tetrahydrofolate biosynthesis, mediated by ribA and trpF, GTP => THF (module M00840, partly present)
(1) GTP => 2,5-Diamino-6-(5-phospho-D-ribosylamino)pyrimidin-4(3H)-one. Reaction R00425 (ribB), as in step 1 of module M00125.
(2) 2,5-Diamino-6-(5-phospho-D-ribosylamino)pyrimidin-4(3H)-one => Dihydroneopterin phosphate. Reaction R11072. No gene is listed for this step.
(3) Dihydroneopterin phosphate => 7,8-Dihydroneopterin. Reaction R04621. No gene is listed for this step.
(4) 7,8-Dihydroneopterin => 6-(Hydroxymethyl)-7,8-dihydropterin. 7,8-Dihydroneopterin <=> Glycolaldehyde + 6-(Hydroxymethyl)-7,8-dihydropterin (R03504, EC 4.1.2.25). Catalysed by 7,8-dihydroneopterin aldolase/epimerase/oxygenase: folB (BPP4147).
(5) 6-(Hydroxymethyl)-7,8-dihydropterin => 6-Hydroxymethyl-7,8-dihydropterin diphosphate. ATP + 6-(Hydroxymethyl)-7,8-dihydropterin <=> AMP + 6-Hydroxymethyl-7,8-dihydropterin diphosphate (R03503, EC 2.7.6.3). Catalysed by 2-amino-4-hydroxy-6-hydroxymethyldihydropteridine diphosphokinase: folK (BPP3629).
(6) From the product of step 4: 6-(Hydroxymethyl)-7,8-dihydropterin => Dihydropteroate. 6-(Hydroxymethyl)-7,8-dihydropterin + 4-Aminobenzoate <=> Dihydropteroate + H2O (R03066, EC 2.5.1.15). Catalysed by dihydropteroate synthase: folP (BPP2068).
(7) From the product of step 5: 6-Hydroxymethyl-7,8-dihydropterin diphosphate => Dihydropteroate. 6-Hydroxymethyl-7,8-dihydropterin diphosphate + 4-Aminobenzoate <=> Diphosphate + Dihydropteroate (R03067, EC 2.5.1.15). Catalysed by dihydropteroate synthase: folP.
(8) Dihydropteroate => Dihydrofolate. ATP + Dihydropteroate + L-Glutamate <=> ADP + Orthophosphate + Dihydrofolate (R02237, EC 6.3.2.12, 6.3.2.17). Catalysed by dihydrofolate synthase / folylpolyglutamate synthase: folC (BPP1519).
(9) Dihydrofolate <=> Tetrahydrofolate. Tetrahydrofolate + NAD+ <=> Dihydrofolate + NADH + H+ (R00936, EC 1.5.1.3). Catalysed by dihydrofolate reductase: folA (BPP0786). Alternatively: Tetrahydrofolate + NADP+ <=> Dihydrofolate + NADPH + H+ (R00939, EC 1.5.1.3). Catalysed by dihydrofolate reductase: folA.

## De novo pyrimidine biosynthesis, glutamine (+ PRPP) => UMP (module M00051, partly present)
(1) L-Glutamine => Carbamoyl phosphate. 2 ATP + L-Glutamine + HCO3- + H2O <=> 2 ADP + Orthophosphate + L-Glutamate + Carbamoyl phosphate (R00575, EC 6.3.5.5). Catalysed by carbamoyl-phosphate synthase large subunit: carB (BPP1230); carbamoyl-phosphate synthase small subunit: carA (BPP1229).
(2) Carbamoyl phosphate => N-Carbamoyl-L-aspartate. Carbamoyl phosphate + L-Aspartate <=> Orthophosphate + N-Carbamoyl-L-aspartate (R01397, EC 2.1.3.2). Catalysed by aspartate carbamoyltransferase catalytic subunit: pyrB (BPP2617), pyrB (BPP3930).
(3) N-Carbamoyl-L-aspartate => (S)-Dihydroorotate. (S)-Dihydroorotate + H2O <=> N-Carbamoyl-L-aspartate (R01993, EC 3.5.2.3). Catalysed by dihydroorotase: pyrC (BPP3762), pyrC (BPP3929).
(4) (S)-Dihydroorotate => Orotate. (S)-Dihydroorotate + Quinone <=> Orotate + Hydroquinone (R01868, EC 1.3.5.2). Catalysed by dihydroorotate dehydrogenase: pyrD (BPP3540).
(5) Orotate + 5-Phospho-alpha-D-ribose 1-diphosphate => Orotidine 5'-phosphate. Orotidine 5'-phosphate + Diphosphate <=> Orotate + 5-Phospho-alpha-D-ribose 1-diphosphate (R01870, EC 2.4.2.10). Catalysed by orotate phosphoribosyltransferase: pyrE (BPP4060).
(6) Orotidine 5'-phosphate => UMP. Orotidine 5'-phosphate <=> UMP + CO2 (R00965, EC 4.1.1.23). Catalysed by orotidine-5'-phosphate decarboxylase: pyrF (BPP0863).

## Thiamine biosynthesis, prokaryotes, AIR (+ DXP/tyrosine) => TMP/TPP (module M00127, partly present)
(1) Sulfur-carrier protein => Adenylyl-[sulfur-carrier protein]. Reaction R07459. No gene is listed for this step.
(2) Adenylyl-[sulfur-carrier protein] => Thiocarboxy-[sulfur-carrier protein]. Reaction R07461. No gene is listed for this step.
(3) New starting compound: L-Tyrosine => Iminoglycine. Reaction R10246. No gene is listed for this step.
(4) 1-Deoxy-D-xylulose 5-phosphate + Iminoglycine + Thiocarboxy-[sulfur-carrier protein] => 2-[(2R,5Z)-2-Carboxy-4-methylthiazol-5(2H)-ylidene]ethyl phosphate. 1-Deoxy-D-xylulose 5-phosphate + Iminoglycine + Thiocarboxy-[sulfur-carrier protein] <=> 2-[(2R,5Z)-2-Carboxy-4-methylthiazol-5(2H)-ylidene]ethyl phosphate + Sulfur-carrier protein + 2 H2O (R10247, EC 2.8.1.10). Catalysed by thiazole synthase: thiG (BPP3986).
(5) 2-[(2R,5Z)-2-Carboxy-4-methylthiazol-5(2H)-ylidene]ethyl phosphate => 2-(2-Carboxy-4-methylthiazol-5-yl)ethyl phosphate. Reaction R09977. No gene is listed for this step.
(6) New starting compound: Aminoimidazole ribotide => 4-Amino-2-methyl-5-(phosphooxymethyl)pyrimidine. Aminoimidazole ribotide + S-Adenosyl-L-methionine <=> 4-Amino-2-methyl-5-(phosphooxymethyl)pyrimidine + 5'-Deoxyadenosine + L-Methionine + Formate + CO (R03472, EC 4.1.99.17). Catalysed by phosphomethylpyrimidine synthase: thiC (BPP0301).
(7) 4-Amino-2-methyl-5-(phosphooxymethyl)pyrimidine => 4-Amino-5-hydroxymethyl-2-methylpyrimidine diphosphate. ATP + 4-Amino-2-methyl-5-(phosphooxymethyl)pyrimidine <=> ADP + 4-Amino-5-hydroxymethyl-2-methylpyrimidine diphosphate (R04509, EC 2.7.4.7). Catalysed by hydroxymethylpyrimidine/phosphomethylpyrimidine kinase: thiD (BPP3934), thiD (BPP3987).
(8) 4-Amino-5-hydroxymethyl-2-methylpyrimidine diphosphate + 2-(2-Carboxy-4-methylthiazol-5-yl)ethyl phosphate => Thiamin monophosphate. 4-Amino-5-hydroxymethyl-2-methylpyrimidine diphosphate + 2-(2-Carboxy-4-methylthiazol-5-yl)ethyl phosphate <=> Thiamin monophosphate + Diphosphate + CO2 (R10712, EC 2.5.1.3). Catalysed by thiamine-phosphate pyrophosphorylase: thiE (BPP3935).
(9) Thiamin monophosphate => Thiamin diphosphate. ATP + Thiamin monophosphate <=> ADP + Thiamin diphosphate (R00617, EC 2.7.4.16). Catalysed by thiamine-monophosphate kinase: thiL (BPP0860).

## Pyridoxal phosphate biosynthesis, erythrose-4P => pyridoxal-P (module M00124, partly present)
(1) D-Erythrose 4-phosphate <=> 4-Phospho-D-erythronate. Reaction R01825. No gene is listed for this step.
(2) 4-Phospho-D-erythronate <=> 2-Oxo-3-hydroxy-4-phosphobutanoate. Reaction R04210. No gene is listed for this step.
(3) 2-Oxo-3-hydroxy-4-phosphobutanoate <=> O-Phospho-4-hydroxy-L-threonine. O-Phospho-4-hydroxy-L-threonine + 2-Oxoglutarate <=> 2-Oxo-3-hydroxy-4-phosphobutanoate + L-Glutamate (R05085, EC 2.6.1.52). Catalysed by phosphoserine aminotransferase: serC (BPP3133).
(4) O-Phospho-4-hydroxy-L-threonine => 2-Amino-3-oxo-4-phosphonooxybutyrate. O-Phospho-4-hydroxy-L-threonine + NAD+ <=> 2-Amino-3-oxo-4-phosphonooxybutyrate + NADH + H+ (R05681, EC 1.1.1.262). Catalysed by 4-hydroxythreonine-4-phosphate dehydrogenase: BPP2474.
(5) 2-Amino-3-oxo-4-phosphonooxybutyrate => 3-Amino-2-oxopropyl phosphate. 2-Amino-3-oxo-4-phosphonooxybutyrate <=> 3-Amino-2-oxopropyl phosphate + CO2 (R07406, EC 1.1.1.262). Catalysed by 4-hydroxythreonine-4-phosphate dehydrogenase: BPP2474.
(6) 3-Amino-2-oxopropyl phosphate => Pyridoxine phosphate. 3-Amino-2-oxopropyl phosphate + 1-Deoxy-D-xylulose 5-phosphate <=> Pyridoxine phosphate + Orthophosphate + 2 H2O (R05838, EC 2.6.99.2). Catalysed by pyridoxine 5-phosphate synthase: pdxJ (BPP1762).
(7) Pyridoxine phosphate => Pyridoxal phosphate. Pyridoxine phosphate + Oxygen <=> Hydrogen peroxide + Pyridoxal phosphate (R00278, EC 1.4.3.5). Catalysed by pyridoxamine 5'-phosphate oxidase: pdxH (BPP3607).

## NAD biosynthesis, tryptophan => quinolinate => NAD (module M00912, partly present)
(1) L-Tryptophan => L-Formylkynurenine. L-Tryptophan + Oxygen <=> L-Formylkynurenine (R00678, EC 1.13.11.11). Catalysed by tryptophan 2,3-dioxygenase: BPP1848.
(2) L-Formylkynurenine => L-Kynurenine. Reaction R01959. No gene is listed for this step.
(3) L-Kynurenine => 3-Hydroxy-L-kynurenine. Reaction R01960. No gene is listed for this step.
(4) 3-Hydroxy-L-kynurenine => 3-Hydroxyanthranilate. 3-Hydroxy-L-kynurenine + H2O <=> 3-Hydroxyanthranilate + L-Alanine (R02668, EC 3.7.1.3). Catalysed by kynureninase: BPP0242.
(5) 3-Hydroxyanthranilate => 2-Amino-3-carboxymuconate semialdehyde. Reaction R02665. No gene is listed for this step.
(6) 2-Amino-3-carboxymuconate semialdehyde => Quinolinate. Quinolinate + H2O <=> 2-Amino-3-carboxymuconate semialdehyde (R04293). Non-enzymatic.
(7) Quinolinate => Nicotinate D-ribonucleotide. Nicotinate D-ribonucleotide + Diphosphate + CO2 <=> Quinolinate + 5-Phospho-alpha-D-ribose 1-diphosphate (R03348, EC 2.4.2.19). Catalysed by nicotinate-nucleotide pyrophosphorylase (carboxylating): nadC (BPP3842).
(8) Nicotinate D-ribonucleotide => Deamino-NAD+. ATP + Nicotinate D-ribonucleotide <=> Diphosphate + Deamino-NAD+ (R03005, EC 2.7.7.18). Catalysed by nicotinate-nucleotide adenylyltransferase: nadD (BPP2419).
(9) Deamino-NAD+ => NAD+. ATP + Deamino-NAD+ + L-Glutamine + H2O <=> AMP + Diphosphate + NAD+ + L-Glutamate (R00257, EC 6.3.5.1). Catalysed by NAD+ synthase (glutamine-hydrolysing): BPP1435.

## C1-unit interconversion, prokaryotes (module M00140, partly present)
(1) Tetrahydrofolate => 5,10-Methylenetetrahydrofolate. 5,10-Methylenetetrahydrofolate + Glycine + H2O <=> Tetrahydrofolate + L-Serine (R00945, EC 2.1.2.1). Catalysed by glycine hydroxymethyltransferase: glyA (BPP0701), glyA (BPP3875).
(2) 5,10-Methylenetetrahydrofolate <=> 5,10-Methenyltetrahydrofolate. 5,10-Methylenetetrahydrofolate + NADP+ <=> 5,10-Methenyltetrahydrofolate + NADPH (R01220, EC 1.5.1.5). Catalysed by methylenetetrahydrofolate dehydrogenase (NADP+) / methenyltetrahydrofolate cyclohydrolase: folD (BPP1459), folD (BPP3509).
(3) 5,10-Methenyltetrahydrofolate <=> 10-Formyltetrahydrofolate. 5,10-Methenyltetrahydrofolate + H2O <=> 10-Formyltetrahydrofolate + H+ (R01655, EC 3.5.4.9). Catalysed by methylenetetrahydrofolate dehydrogenase (NADP+) / methenyltetrahydrofolate cyclohydrolase: folD.
(4) 10-Formyltetrahydrofolate => Tetrahydrofolate. Reaction R00943. No gene is listed for this step.

## Further reactions
  Demethylmenaquinol => Menaquinol. Demethylmenaquinol + S-Adenosyl-L-methionine <=> Menaquinol + S-Adenosyl-L-homocysteine (R09736, EC 2.1.1.163). Catalysed by demethylmenaquinone methyltransferase / 2-methoxy-6-polyprenyl-1,4-benzoquinol methylase: ubiE.
  Cob(II)yrinate a,c diamide => Adenosyl cobyrinate a,c diamide. 2 ATP + 2 Cob(II)yrinate a,c diamide + [Reduced NADPH---hemoprotein reductase] <=> 2 Triphosphate + 2 Adenosyl cobyrinate a,c diamide + [Oxidized NADPH---hemoprotein reductase] (R12184, EC 2.5.1.17). Catalysed by cob(I)alamin adenosyltransferase: BPP0174.
  Coproporphyrin III => Fe-coproporphyrin III. Fe-coproporphyrin III + 2 H+ <=> Coproporphyrin III + Fe2+ (R11329, EC 4.99.1.9). Catalysed by protoporphyrin/coproporphyrin ferrochelatase: hemH.
  D-Glucose 1-phosphate => UDP-glucose. UTP + D-Glucose 1-phosphate <=> Diphosphate + UDP-glucose (R00289, EC 2.7.7.9). Catalysed by UTP--glucose-1-phosphate uridylyltransferase: BPP3556.
  UDP-glucose => UDP-glucuronate. UDP-glucose + H2O + 2 NAD+ <=> UDP-glucuronate + 2 NADH + 2 H+ (R00286, EC 1.1.1.22). Catalysed by UDPglucose 6-dehydrogenase: rkpK (BPP4227).
  D-4'-Phosphopantothenate => (R)-4'-Phosphopantothenoyl-L-cysteine. CTP + D-4'-Phosphopantothenate + L-Cysteine <=> CMP + Diphosphate + (R)-4'-Phosphopantothenoyl-L-cysteine (R04231, EC 6.3.2.5). Catalysed by phosphopantothenoylcysteine decarboxylase / phosphopantothenate---cysteine ligase: dfp (BPP1982).
  (R)-4'-Phosphopantothenoyl-L-cysteine => Pantetheine 4'-phosphate. (R)-4'-Phosphopantothenoyl-L-cysteine <=> Pantetheine 4'-phosphate + CO2 (R03269, EC 4.1.1.36). Catalysed by phosphopantothenoylcysteine decarboxylase / phosphopantothenate---cysteine ligase: dfp.
  Pantetheine 4'-phosphate => Dephospho-CoA. ATP + Pantetheine 4'-phosphate <=> Diphosphate + Dephospho-CoA (R03035, EC 2.7.7.3). Catalysed by pantetheine-phosphate adenylyltransferase: coaD (BPP0847).
  Dephospho-CoA => CoA. ATP + Dephospho-CoA <=> ADP + CoA (R00130, EC 2.7.1.24). Catalysed by dephospho-CoA kinase: coaE (BPP3961).
  3-Aminopropanal => beta-Alanine. 3-Aminopropanal + NAD+ + H2O <=> beta-Alanine + NADH + H+ (R00904, EC 1.2.1.3). Catalysed by aldehyde dehydrogenase (NAD+): BPP4379.
  8-Amino-7-(carboxyamino)nonanoate => Dethiobiotin. 8-Amino-7-(carboxyamino)nonanoate + ATP <=> Dethiobiotin + ADP + Orthophosphate (R12934, EC 6.3.3.3). Catalysed by dethiobiotin synthetase: BPP1773.
  Chorismate => 4-Amino-4-deoxychorismate. Chorismate + L-Glutamine <=> 4-Amino-4-deoxychorismate + L-Glutamate (R01716, EC 2.6.1.85). Catalysed by para-aminobenzoate synthetase component I: BPP3598.
  4-Amino-4-deoxychorismate => 4-Aminobenzoate. 4-Amino-4-deoxychorismate <=> 4-Aminobenzoate + Pyruvate (R05553, EC 4.1.3.38). Catalysed by 4-amino-4-deoxychorismate lyase: BPP3599.
  Heme => Heme O. Heme + H2O + trans,trans-Farnesyl diphosphate <=> Heme O + Diphosphate (R07411, EC 2.5.1.141). Catalysed by heme o synthase: BPP4234.
  Heme O => Heme A. Heme O + H2O + 2 Acceptor <=> Heme A + 2 Reduced acceptor (R07412, EC 1.17.99.9). Catalysed by heme a synthase: BPP4235.
  GTP => 7,8-Dihydroneopterin 3'-triphosphate. GTP + H2O <=> 7,8-Dihydroneopterin 3'-triphosphate + Formate (R00424, EC 3.5.4.16). Catalysed by GTP cyclohydrolase IB: BPP2465.
  7,8-Dihydroneopterin 3'-triphosphate => 6-Pyruvoyltetrahydropterin. 7,8-Dihydroneopterin 3'-triphosphate <=> 6-Pyruvoyltetrahydropterin + Triphosphate (R04286, EC 4.2.3.12). Catalysed by 6-pyruvoyltetrahydropterin/6-carboxytetrahydropterin synthase: BPP1652.
  4-Methyl-5-(2-phosphooxyethyl)thiazole + 4-Amino-5-hydroxymethyl-2-methylpyrimidine diphosphate => Thiamin monophosphate. 4-Amino-5-hydroxymethyl-2-methylpyrimidine diphosphate + 4-Methyl-5-(2-phosphooxyethyl)thiazole <=> Diphosphate + Thiamin monophosphate (R03223, EC 2.5.1.3). Catalysed by thiamine-phosphate pyrophosphorylase: thiE.
  NAD+ => NADP+. ATP + NAD+ <=> ADP + NADP+ (R00104, EC 2.7.1.23). Catalysed by NAD+ kinase: BPP3491.
  Dihydrofolate <=> Folate. Dihydrofolate + NAD+ <=> Folate + NADH + H+ (R02235, EC 1.5.1.3). Catalysed by dihydrofolate reductase: folA.
  Folate => Tetrahydrofolate. Tetrahydrofolate + 2 NAD+ <=> Folate + 2 NADH + 2 H+ (R00937, EC 1.5.1.3). Catalysed by dihydrofolate reductase: folA.
  Tetrahydrofolate <=> THF-L-glutamate. ATP + Tetrahydrofolate + L-Glutamate <=> ADP + Orthophosphate + THF-L-glutamate (R00942, EC 6.3.2.17). Catalysed by dihydrofolate synthase / folylpolyglutamate synthase: folC.
  Folate => Tetrahydrofolate. Tetrahydrofolate + 2 NADP+ <=> Folate + 2 NADPH + 2 H+ (R00940, EC 1.5.1.3). Catalysed by dihydrofolate reductase: folA.
  Dihydrofolate <=> Folate. Dihydrofolate + NADP+ <=> Folate + NADPH + H+ (R02236, EC 1.5.1.3). Catalysed by dihydrofolate reductase: folA.
  4-Amino-5-hydroxymethyl-2-methylpyrimidine => 4-Amino-2-methyl-5-(phosphooxymethyl)pyrimidine. ATP + 4-Amino-5-hydroxymethyl-2-methylpyrimidine <=> ADP + 4-Amino-2-methyl-5-(phosphooxymethyl)pyrimidine (R03471, EC 2.7.1.49). Catalysed by hydroxymethylpyrimidine/phosphomethylpyrimidine kinase: thiD.
  Enzyme N6-(dihydrolipoyl)lysine <=> Enzyme N6-(lipoyl)lysine. Enzyme N6-(dihydrolipoyl)lysine + NAD+ <=> Enzyme N6-(lipoyl)lysine + NADH + H+ (R07618, EC 1.8.1.4). Catalysed by dihydrolipoyl dehydrogenase: lpdA (BPP1464), BPP3047, odhL (BPP3215).
  Pyridoxal <=> Pyridoxal phosphate. ATP + Pyridoxal <=> ADP + Pyridoxal phosphate (R00174, EC 2.7.1.35). Catalysed by pyridoxine kinase: pdxK (BPP2900).
  L-Methionine => S-Adenosyl-L-methionine. Orthophosphate + Diphosphate + S-Adenosyl-L-methionine <=> ATP + L-Methionine + H2O (R00177, EC 2.5.1.6). Catalysed by S-adenosylmethionine synthetase: metK (BPP0192).
  Nicotinamide => Nicotinate. Nicotinamide + H2O <=> Nicotinate + Ammonia (R01268, EC 3.5.1.19). Catalysed by nicotinamidase/pyrazinamidase: BPP2513.
  Nicotinate => Nicotinate D-ribonucleotide. Nicotinate D-ribonucleotide + Diphosphate + ADP + Orthophosphate <=> Nicotinate + 5-Phospho-alpha-D-ribose 1-diphosphate + ATP + H2O + H+ (R01724, EC 6.3.4.21). Catalysed by nicotinate phosphoribosyltransferase: pncB (BPP3329).
  Cob(I)alamin => Cobamide coenzyme. ATP + Cob(I)alamin <=> Triphosphate + Cobamide coenzyme (R01492, EC 2.5.1.17). Catalysed by cob(I)alamin adenosyltransferase: BPP0174.
  Pyridoxine <=> Pyridoxine phosphate. ATP + Pyridoxine <=> ADP + Pyridoxine phosphate (R01909, EC 2.7.1.35). Catalysed by pyridoxine kinase: pdxK.
  3-(4-Hydroxyphenyl)pyruvate => Homogentisate. 3-(4-Hydroxyphenyl)pyruvate + Oxygen <=> Homogentisate + CO2 (R02521, EC 1.13.11.27). Catalysed by 4-hydroxyphenylpyruvate dioxygenase: bllY (BPP3767).
  L-Cysteine => [Enzyme]-S-sulfanylcysteine. [Enzyme]-cysteine + L-Cysteine <=> [Enzyme]-S-sulfanylcysteine + L-Alanine (R07460, EC 2.8.1.7). Catalysed by cysteine desulfurase: iscS (BPP2028).
  Octanoic acid => [Lipoyl-carrier protein E2]-N6-octanoyl-L-lysine. ATP + Octanoic acid + Lipoyl-carrier protein E2 <=> [Lipoyl-carrier protein E2]-N6-octanoyl-L-lysine + AMP + Diphosphate (R12429, EC 6.3.1.20). Catalysed by lipoate---protein ligase: BPP2921.
  7,8-Dihydrobiopterin => Tetrahydrobiopterin. Tetrahydrobiopterin + NADP+ <=> 7,8-Dihydrobiopterin + NADPH + H+ (R11765, EC 1.5.1.3). Catalysed by dihydrofolate reductase: folA.
  THF-polyglutamate <=> THF-polyglutamate. ATP + THF-polyglutamate(n) + L-Glutamate <=> ADP + Orthophosphate + THF-polyglutamate(n+1) (R04241, EC 6.3.2.17). Catalysed by dihydrofolate synthase / folylpolyglutamate synthase: folC.

## Modules complete in this genome
  Adenine ribonucleotide biosynthesis, IMP => ADP,ATP (M00049)
  Pyrimidine ribonucleotide biosynthesis, UMP => UDP/UTP,CDP/CTP (M00052)
  Ubiquinone biosynthesis, prokaryotes, chorismate (+ polyprenyl-PP) => ubiquinol (M00117)
  Glutathione biosynthesis, glutamate => glutathione (M00118)
  Pantothenate biosynthesis, valine/L-aspartate => pantothenate (M00119)
  Heme biosynthesis, plants and bacteria, glutamate => heme (M00121)
  Biotin biosynthesis, pimeloyl-ACP/CoA => biotin (M00123)
  Pimeloyl-ACP biosynthesis, BioC-BioH pathway, malonyl-ACP => pimeloyl-ACP (M00572)
  Siroheme biosynthesis, glutamyl-tRNA => siroheme (M00846)
  Lipoic acid biosynthesis, plants and bacteria, octanoyl-ACP => dihydrolipoyl-E2/H (M00881)
  Molybdenum cofactor biosynthesis, GTP => molybdenum cofactor (M00880)
